One subsystem of AGORA2 Haemophilus influenzae 10810, a genome-scale metabolic model of Haemophilus influenzae 10810, version 2.01: 4 reactions and 6 genes.
Reactions are grouped by the subsystem they have in other AGORA2 strains.

1. Adenine Phosphoribosyltransferase, EC 2.4.2.7, 2.4.2.8
   Adenine + 5-Phospho-alpha-D-ribose 1-diphosphate => AMP + Diphosphate  (cytoplasm)
   Genes: HIB_RS07195
   Rhea 16612; KEGG R00190; MetaNetX MNXR95482

2. Guanine Phosphoribosyltransferase, EC 2.4.2.22, 2.4.2.7, 2.4.2.8
   Guanine + 5-Phospho-alpha-D-ribose 1-diphosphate => GMP + Diphosphate  (cytoplasm)
   Genes: HIB_RS06800 or HIB_RS04375 or HIB_RS04285
   Rhea 25427; KEGG R01229; MetaNetX MNXR100409

3. Hypoxanthine Phosphoribosyltransferase (Hypoxanthine), EC 2.4.2.8
   Hypoxanthine + 5-Phospho-alpha-D-ribose 1-diphosphate => IMP + Diphosphate  (cytoplasm)
   Genes: HIB_RS06800
   Rhea 17976; KEGG R01132; MetaNetX MNXR100752

4. uracil phosphoribosyltransferase, EC 2.4.2.9
   5-Phospho-alpha-D-ribose 1-diphosphate + uracil => Diphosphate + UMP  (cytoplasm)
   Genes: HIB_RS03090 and (HIB_RS03090 or HIB_RS07185)
   KEGG R00966; MetaNetX MNXR105142

Subsystem: Nucleotide salvage pathway